A KEGG organism pathway
Organism: Helicobacter pylori Shi112 (Prokaryotes > Bacteria > Campylobacterota > Helicobacter)
Genes are placed on KEGG's reference pathway by orthology. The organism may not use every step.

[Reaction sequence 1]
Step 1: L-Proline => (S)-1-Pyrroline-5-carboxylate. L-Proline + Quinone <=> (S)-1-Pyrroline-5-carboxylate + Hydroquinone (R01253, EC 1.5.5.2). Catalysed by RHH-type transcriptional regulator, proline utilization regulon repressor / proline dehydrogenase / delta 1-pyrroline-5-carboxylate dehydrogenase: HPSH112_00250.
Step 2: (S)-1-Pyrroline-5-carboxylate <=> L-Glutamate 5-semialdehyde. L-Glutamate 5-semialdehyde <=> (S)-1-Pyrroline-5-carboxylate + H2O (R03314). Non-enzymatic.
Step 3: L-Glutamate 5-semialdehyde => L-Glutamate. L-Glutamate 5-semialdehyde + NADP+ + H2O <=> L-Glutamate + NADPH + H+ (R13148, EC 1.2.1.88). Catalysed by RHH-type transcriptional regulator, proline utilization regulon repressor / proline dehydrogenase / delta 1-pyrroline-5-carboxylate dehydrogenase: HPSH112_00250.

[Reaction sequence 2 (genes listed for only part of it)]
Step 1: L-Arginine => Agmatine. L-Arginine <=> Agmatine + CO2 (R00566, EC 4.1.1.19). Catalysed by arginine decarboxylase: HPSH112_05125.
Step 2: Agmatine => Putrescine. Reaction R01157. No gene is listed for this step.
Step 3: New starting compound: S-Adenosyl-L-methionine => S-Adenosylmethioninamine. Reaction R00178. No gene is listed for this step.
Step 4: S-Adenosylmethioninamine + Putrescine => Spermidine. S-Adenosylmethioninamine + Putrescine <=> 5'-Methylthioadenosine + Spermidine (R01920, EC 2.5.1.16). Catalysed by spermidine synthase: speE (HPSH112_02825).

[Further reactions]
  (S)-1-Pyrroline-5-carboxylate <=> L-Proline. L-Proline + NADP+ <=> (S)-1-Pyrroline-5-carboxylate + NADPH + H+ (R01251, EC 1.5.1.2). Catalysed by pyrroline-5-carboxylate reductase: HPSH112_05760.
  (S)-1-Pyrroline-5-carboxylate <=> L-Proline. L-Proline + NAD+ <=> (S)-1-Pyrroline-5-carboxylate + NADH + H+ (R01248, EC 1.5.1.2). Catalysed by pyrroline-5-carboxylate reductase: HPSH112_05760.
  L-Arginine => L-Ornithine. L-Arginine + H2O <=> L-Ornithine + Urea (R00551, EC 3.5.3.1). Catalysed by arginase: HPSH112_07780.
  4-Guanidinobutanamide => 4-Guanidinobutanoate. 4-Guanidinobutanamide + H2O <=> 4-Guanidinobutanoate + Ammonia (R03180, EC 3.5.1.4). Catalysed by amidase: amiE (HPSH112_01770).
  Agmatine => N-Carbamoylputrescine. Agmatine + H2O <=> N-Carbamoylputrescine + Ammonia (R01416, EC 3.5.3.12). Catalysed by agmatine deiminase: HPSH112_00230.
  N-Carbamoylputrescine => Putrescine. N-Carbamoylputrescine + H2O <=> Putrescine + CO2 + Ammonia (R01152, EC 3.5.1.53). Catalysed by N-carbamoylputrescine amidase: HPSH112_03210.
  Carboxyspermidine => Spermidine. Carboxyspermidine <=> Spermidine + CO2 (R09081, EC 4.1.1.96). Catalysed by carboxynorspermidine decarboxylase: HPSH112_00095.
  L-Glutamate 5-semialdehyde => L-Glutamate. L-Glutamate 5-semialdehyde + NAD+ + H2O <=> L-Glutamate + NADH + H+ (R00245, EC 1.2.1.88). Catalysed by RHH-type transcriptional regulator, proline utilization regulon repressor / proline dehydrogenase / delta 1-pyrroline-5-carboxylate dehydrogenase: HPSH112_00250.
  (S)-1-Pyrroline-5-carboxylate => L-Glutamate. (S)-1-Pyrroline-5-carboxylate + NAD+ + 2 H2O <=> L-Glutamate + NADH + H+ (R00707, EC 1.2.1.88). Catalysed by RHH-type transcriptional regulator, proline utilization regulon repressor / proline dehydrogenase / delta 1-pyrroline-5-carboxylate dehydrogenase: HPSH112_00250.
  L-1-Pyrroline-3-hydroxy-5-carboxylate => Hydroxyproline. Hydroxyproline + NAD+ <=> L-1-Pyrroline-3-hydroxy-5-carboxylate + NADH + H+ (R03291, EC 1.5.1.2). Catalysed by pyrroline-5-carboxylate reductase: HPSH112_05760.
  L-1-Pyrroline-3-hydroxy-5-carboxylate => Hydroxyproline. Hydroxyproline + NADP+ <=> L-1-Pyrroline-3-hydroxy-5-carboxylate + NADPH + H+ (R03293, EC 1.5.1.2). Catalysed by pyrroline-5-carboxylate reductase: HPSH112_05760.
  L-4-Hydroxyglutamate semialdehyde => L-erythro-4-Hydroxyglutamate. L-erythro-4-Hydroxyglutamate + NADH + H+ <=> L-4-Hydroxyglutamate semialdehyde + NAD+ + H2O (R05051, EC 1.2.1.88). Catalysed by RHH-type transcriptional regulator, proline utilization regulon repressor / proline dehydrogenase / delta 1-pyrroline-5-carboxylate dehydrogenase: HPSH112_00250.
  L-erythro-4-Hydroxyglutamate => (4R)-4-Hydroxy-2-oxoglutarate. L-erythro-4-Hydroxyglutamate + 2-Oxoglutarate <=> (4R)-4-Hydroxy-2-oxoglutarate + L-Glutamate (R05052, EC 2.6.1.1). Catalysed by aspartate aminotransferase: HPSH112_03655.
  L-1-Pyrroline-3-hydroxy-5-carboxylate => L-erythro-4-Hydroxyglutamate. L-1-Pyrroline-3-hydroxy-5-carboxylate + NAD+ + 2 H2O <=> L-erythro-4-Hydroxyglutamate + NADH + H+ (R04444, EC 1.2.1.88). Catalysed by RHH-type transcriptional regulator, proline utilization regulon repressor / proline dehydrogenase / delta 1-pyrroline-5-carboxylate dehydrogenase: HPSH112_00250.
  L-1-Pyrroline-3-hydroxy-5-carboxylate => L-erythro-4-Hydroxyglutamate. L-1-Pyrroline-3-hydroxy-5-carboxylate + NADP+ + 2 H2O <=> L-erythro-4-Hydroxyglutamate + NADPH + H+ (R04445, EC 1.2.1.88). Catalysed by RHH-type transcriptional regulator, proline utilization regulon repressor / proline dehydrogenase / delta 1-pyrroline-5-carboxylate dehydrogenase: HPSH112_00250.
  Carboxynorspermidine => Norspermidine. Carboxynorspermidine <=> Norspermidine + CO2 (R09082, EC 4.1.1.96). Catalysed by carboxynorspermidine decarboxylase: HPSH112_00095.

This pathway is Arginine and proline metabolism - Helicobacter pylori Shi112.
KEGG pathway hhp00330
Class: Metabolism > Amino acid metabolism

[Modules complete in this genome]
  Proline degradation, proline => glutamate (M00970)
